Nucleotide sugar metabolism in Escherichia coli 55989
Subsystem of AGORA2 Escherichia coli 55989, a genome-scale metabolic model of Escherichia coli 55989, version 2.01. It holds 6 reactions and 13 genes.

1. GTP:alpha-D-glucose-1-phosphate guanylyltransferase
   D-Glucose 1-phosphate + GTP + H+ → GDP-glucose + Diphosphate  (cytosol)
   Genes: EC55989_RS04985 or WP_000011590.1

2. CDP-3,6-dideoxy-D-glucose 2-epimerase
   CDP-3,6-dideoxy-D-glucose ⇌ CDP-3,6-dideoxy-D-mannose  (cytosol)
   Genes: WP_000866673.1 or EC55989_RS21735 or WP_000723247.1 or EC55989_RS11850

3. ADP:glucose-1-phosphate adenylyltransferase
   ADP + D-Glucose 1-phosphate + H+ ⇌ ADP alpha-D-glucoside(2-) + phosphate  (cytosol)
   Genes: WP_001090348.1

4. Glucose-1-Phosphate Thymidylyltransferase, EC 2.7.7.24
   dTTP + D-Glucose 1-phosphate + H+ → dTDP-glucose(2-) + Diphosphate  (cytosol)
   Genes: EC55989_RS21750 or EC55989_RS01885

5. DTDPglucose 4, 6-Dehydratase, EC 4.2.1.46
   dTDP-glucose(2-) → dTDP-4-dehydro-6-deoxy-alpha-D-glucose(2-) + H2O  (cytosol)
   Genes: EC55989_RS21745 or WP_001226604.1

6. ATP:D-ribose-5-phosphate 1-phosphotransferase
   ATP + alpha-D-Ribose 5-phosphate ⇌ ADP + H+ + D-Ribose 1,5-bisphosphate  (cytosol)
   Genes: WP_000068079.1 or EC55989_RS06910

Genes: EC55989_RS04985, WP_000011590.1, WP_000866673.1, EC55989_RS21735, WP_000723247.1, EC55989_RS11850, WP_001090348.1, EC55989_RS21750, EC55989_RS01885, WP_000068079.1, EC55989_RS06910, EC55989_RS21745, WP_001226604.1